Biosynthesis of nucleotide sugars - Conexibacter woesei
KEGG pathway cwo01250
Organism: Conexibacter woesei (Prokaryotes > Bacteria > Actinomycetota > Conexibacter)
Derived from the reference map by orthology, which does not show that the pathway is active here.
Class: Pathway map

UDP-MurNAc biosynthesis, Fru-6P => UDP-MurNAc (module M00995, complete in this genome):
(1) D-Fructose 6-phosphate => D-Glucosamine 6-phosphate. L-Glutamine + D-Fructose 6-phosphate <=> L-Glutamate + D-Glucosamine 6-phosphate (R00768, EC 2.6.1.16). Catalysed by glutamine---fructose-6-phosphate transaminase (isomerizing): Cwoe_1377, Cwoe_1884, Cwoe_2523, Cwoe_4998, Cwoe_5437, Cwoe_5640.
(2) D-Glucosamine 6-phosphate => alpha-D-Glucosamine 1-phosphate. alpha-D-Glucosamine 1-phosphate <=> D-Glucosamine 6-phosphate (R02060, EC 5.4.2.10). Catalysed by phosphoglucosamine mutase: Cwoe_1883.
(3) alpha-D-Glucosamine 1-phosphate => N-Acetyl-alpha-D-glucosamine 1-phosphate. Acetyl-CoA + alpha-D-Glucosamine 1-phosphate <=> CoA + N-Acetyl-alpha-D-glucosamine 1-phosphate (R05332, EC 2.3.1.157). Catalysed by bifunctional UDP-N-acetylglucosamine pyrophosphorylase / glucosamine-1-phosphate N-acetyltransferase: Cwoe_5251.
(4) N-Acetyl-alpha-D-glucosamine 1-phosphate => UDP-N-acetyl-alpha-D-glucosamine. UTP + N-Acetyl-alpha-D-glucosamine 1-phosphate <=> Diphosphate + UDP-N-acetyl-alpha-D-glucosamine (R00416, EC 2.7.7.23). Catalysed by bifunctional UDP-N-acetylglucosamine pyrophosphorylase / glucosamine-1-phosphate N-acetyltransferase: Cwoe_5251.
(5) UDP-N-acetyl-alpha-D-glucosamine => UDP-N-acetyl-3-(1-carboxyvinyl)-D-glucosamine. Phosphoenolpyruvate + UDP-N-acetyl-alpha-D-glucosamine <=> UDP-N-acetyl-3-(1-carboxyvinyl)-D-glucosamine + Orthophosphate (R00660, EC 2.5.1.7). Catalysed by UDP-N-acetylglucosamine 1-carboxyvinyltransferase: Cwoe_3534.
(6) UDP-N-acetyl-3-(1-carboxyvinyl)-D-glucosamine => UDP-N-acetylmuramate. UDP-N-acetylmuramate + NAD+ <=> UDP-N-acetyl-3-(1-carboxyvinyl)-D-glucosamine + NADH + H+ (R03191, EC 1.3.1.98). Catalysed by UDP-N-acetylmuramate dehydrogenase: Cwoe_3316. Alternatively: UDP-N-acetylmuramate + NADP+ <=> UDP-N-acetyl-3-(1-carboxyvinyl)-D-glucosamine + NADPH + H+ (R03192, EC 1.3.1.98). Catalysed by UDP-N-acetylmuramate dehydrogenase: Cwoe_3316.

GDP-D-Rha4N biosynthesis, Fru-6P => GDP-D-Rha4N (module M01006, complete in this genome):
(1) D-Fructose 6-phosphate <=> D-Mannose 6-phosphate. D-Mannose 6-phosphate <=> D-Fructose 6-phosphate (R00772, EC 5.3.1.8). Catalysed by mannose-6-phosphate isomerase: Cwoe_0298; glucose/mannose-6-phosphate isomerase: Cwoe_4612.
(2) D-Mannose 6-phosphate <=> D-Mannose 1-phosphate (R01818, EC 5.4.2.8). Catalysed by phosphomannomutase: Cwoe_3174.
(3) D-Mannose 1-phosphate => GDP-mannose. GTP + D-Mannose 1-phosphate <=> Diphosphate + GDP-mannose (R00885, EC 2.7.7.13). Catalysed by mannose-1-phosphate guanylyltransferase: Cwoe_4603, Cwoe_4613.
(4) GDP-mannose => GDP-4-dehydro-6-deoxy-D-mannose. GDP-mannose <=> GDP-4-dehydro-6-deoxy-D-mannose + H2O (R00888, EC 4.2.1.47). Catalysed by GDPmannose 4,6-dehydratase: Cwoe_5495, Cwoe_5497.
(5) GDP-4-dehydro-6-deoxy-D-mannose => GDP-4-amino-4,6-dideoxy-alpha-D-mannose. GDP-4-amino-4,6-dideoxy-alpha-D-mannose + 2-Oxoglutarate <=> GDP-4-dehydro-6-deoxy-D-mannose + L-Glutamate (R10460, EC 2.6.1.102). Catalysed by perosamine synthetase: Cwoe_1546, Cwoe_3545.

dTDP-L-Rha biosynthesis, Glc-1P => dTDP-L-Rha (module M00793, complete in this genome):
(1) D-Glucose 1-phosphate => dTDP-glucose. dTTP + D-Glucose 1-phosphate <=> Diphosphate + dTDP-glucose (R02328, EC 2.7.7.24). Catalysed by glucose-1-phosphate thymidylyltransferase: Cwoe_5787.
(2) dTDP-glucose => dTDP-4-oxo-6-deoxy-D-glucose. dTDP-glucose <=> dTDP-4-oxo-6-deoxy-D-glucose + H2O (R06513, EC 4.2.1.46). Catalysed by dTDP-glucose 4,6-dehydratase: Cwoe_5517, Cwoe_5789.
(3) dTDP-4-oxo-6-deoxy-D-glucose <=> dTDP-4-dehydro-beta-L-rhamnose (R06514, EC 5.1.3.13). Catalysed by dTDP-4-dehydrorhamnose 3,5-epimerase: Cwoe_3157.
(4) dTDP-4-dehydro-beta-L-rhamnose => dTDP-L-rhamnose. dTDP-L-rhamnose + NADP+ <=> dTDP-4-dehydro-beta-L-rhamnose + NADPH + H+ (R02777, EC 1.1.1.133). Catalysed by dTDP-4-dehydrorhamnose reductase: Cwoe_5788.

GDP-DDmanHep biosynthesis, sedoheptulose-7P => GDP-DDmanHep (module M01028, partly present):
(1) Sedoheptulose 7-phosphate <=> D-glycero-alpha-D-manno-Heptose 7-phosphate (R09769, EC 5.3.1.28). Catalysed by D-sedoheptulose 7-phosphate isomerase: Cwoe_2549, Cwoe_5469.
(2) D-glycero-alpha-D-manno-Heptose 7-phosphate => D-glycero-alpha-D-manno-Heptose 1,7-bisphosphate. D-glycero-alpha-D-manno-Heptose 7-phosphate + ATP <=> D-glycero-alpha-D-manno-Heptose 1,7-bisphosphate + ADP (R09770, EC 2.7.1.168). Catalysed by D-glycero-alpha-D-manno-heptose-7-phosphate kinase: Cwoe_5465.
(3) D-glycero-alpha-D-manno-Heptose 1,7-bisphosphate => D-glycero-alpha-D-manno-Heptose 1-phosphate. D-glycero-alpha-D-manno-Heptose 1,7-bisphosphate + H2O <=> D-glycero-alpha-D-manno-Heptose 1-phosphate + Orthophosphate (R09771, EC 3.1.3.83). Catalysed by D-glycero-D-manno-heptose 1,7-bisphosphate phosphatase: Cwoe_5471.
(4) D-glycero-alpha-D-manno-Heptose 1-phosphate => GDP-D-glycero-alpha-D-manno-heptose. Reaction R09772. No gene is listed for this step.

Further reactions:
Sedoheptulose 7-phosphate <=> D-glycero-beta-D-manno-Heptose 7-phosphate (R05645, EC 5.3.1.28). Catalysed by D-sedoheptulose 7-phosphate isomerase: Cwoe_2549, Cwoe_5469.
D-glycero-beta-D-manno-Heptose 1,7-bisphosphate => D-glycero-beta-D-manno-Heptose 1-phosphate. D-glycero-beta-D-manno-Heptose 1,7-bisphosphate + H2O <=> D-glycero-beta-D-manno-Heptose 1-phosphate + Orthophosphate (R05647, EC 3.1.3.82). Catalysed by D-glycero-D-manno-heptose 1,7-bisphosphate phosphatase: Cwoe_5471.
D-Glucose 1-phosphate => CDP-glucose. CTP + D-Glucose 1-phosphate <=> Diphosphate + CDP-glucose (R00956, EC 2.7.7.33). Catalysed by glucose-1-phosphate cytidylyltransferase: Cwoe_3175.
UDP-N-acetyl-alpha-D-glucosamine => UDP-N-acetyl-2-amino-2-deoxy-D-glucuronate. UDP-N-acetyl-alpha-D-glucosamine + 2 NAD+ + H2O <=> UDP-N-acetyl-2-amino-2-deoxy-D-glucuronate + 2 NADH + 2 H+ (R00421, EC 1.1.1.136). Catalysed by UDP-N-acetyl-D-glucosamine dehydrogenase: Cwoe_1374.
UDP-2,3-diacetamido-2,3-dideoxy-alpha-D-glucuronate <=> UDP-2,3-diacetamido-2,3-dideoxy-alpha-D-mannuronate (R09600, EC 5.1.3.23). Catalysed by UDP-GlcNAc3NAcA epimerase: Cwoe_5917.
N-Acetylmuramic acid alpha-1-phosphate => UDP-N-acetylmuramate. N-Acetylmuramic acid alpha-1-phosphate + UTP <=> UDP-N-acetylmuramate + Diphosphate (R11025, EC 2.7.7.99). Catalysed by N-acetyl-alpha-D-muramate 1-phosphate uridylyltransferase: Cwoe_5466.
alpha-D-Glucose => alpha-D-Glucose 6-phosphate. ATP + alpha-D-Glucose <=> ADP + alpha-D-Glucose 6-phosphate (R01786, EC 2.7.1.2). Catalysed by glucokinase: Cwoe_3307, Cwoe_5264, Cwoe_5641.
UDP-glucose => UDP-glucuronate. UDP-glucose + H2O + 2 NAD+ <=> UDP-glucuronate + 2 NADH + 2 H+ (R00286, EC 1.1.1.22). Catalysed by UDPglucose 6-dehydrogenase: Cwoe_4614.
alpha-D-Galactose 1-phosphate => UDP-alpha-D-galactose. UDP-glucose + alpha-D-Galactose 1-phosphate <=> D-Glucose 1-phosphate + UDP-alpha-D-galactose (R00955, EC 2.7.7.12). Catalysed by UDPglucose--hexose-1-phosphate uridylyltransferase: Cwoe_5885.
UDP-N-acetyl-D-mannosamine => UDP-N-acetyl-D-mannosaminouronate. UDP-N-acetyl-D-mannosamine + 2 NAD+ + H2O <=> UDP-N-acetyl-D-mannosaminouronate + 2 NADH + 2 H+ (R03317, EC 1.1.1.336). Catalysed by UDP-N-acetyl-D-mannosaminuronic acid dehydrogenase: Cwoe_5506.
UDP-glucose <=> UDP-alpha-D-galactose (R00291, EC 5.1.3.2). Catalysed by UDP-glucose 4-epimerase: Cwoe_1472, Cwoe_1547, Cwoe_1557, Cwoe_5315, Cwoe_5423, Cwoe_5461, Cwoe_5470, Cwoe_5507.
alpha-D-Glucose 6-phosphate <=> D-Fructose 6-phosphate (R13199, EC 5.3.1.9). Catalysed by transaldolase / glucose-6-phosphate isomerase: Cwoe_4691; glucose/mannose-6-phosphate isomerase: Cwoe_4612.
D-Fructose => D-Fructose 6-phosphate. ATP + D-Fructose <=> ADP + D-Fructose 6-phosphate (R00760, EC 2.7.1.4). Catalysed by fructokinase: Cwoe_0796.

Modules complete in this genome:
dTDP-L-Rha biosynthesis, Glc-1P => dTDP-L-Rha (M00793)
UDP-GlcNAc biosynthesis, prokaryotes, Fru-6P => UDP-GlcNAc (M00909)
UDP-MurNAc biosynthesis, Fru-6P => UDP-MurNAc (M00995)
GDP-D-Rha4N biosynthesis, Fru-6P => GDP-D-Rha4N (M01006)
GDP-Man biosynthesis, Fru-6P => GDP-Man (M01000)
